Pathway: Metabolic pathways - Nannospalax galili (Upper Galilee mountains blind mole rat) (part 6 of 14)
KEGG pathway ngi01100
Organism: Nannospalax galili (Upper Galilee mountains blind mole rat) (Eukaryotes > Animals > Mammals > Rodents)
The steps and any description are KEGG's general ones. This genome's genes are matched to them by orthology.

## Glycogen degradation, glycogen => glucose-6P (module M00855, complete in this genome)
1) Starch <=> D-Glucose 1-phosphate. Starch + Orthophosphate <=> Amylose + D-Glucose 1-phosphate (R02111, EC 2.4.1.1). Catalysed by glycogen phosphorylase: Pygl (103731504), Pygm (103738781), Pygb (103748529); glycogen debranching enzyme: Agl (103734650).
2) D-Glucose 1-phosphate <=> D-Glucose 6-phosphate (R08639, EC 5.4.2.2). Catalysed by phosphoglucomutase: Pgm1 (103732479).

## GDP-L-Fuc biosynthesis, GDP-Man => GDP-L-Fuc (module M01016, complete in this genome)
1) GDP-mannose <=> GDP-4-dehydro-6-deoxy-D-mannose. GDP-mannose <=> GDP-4-dehydro-6-deoxy-D-mannose + H2O (R00888, EC 4.2.1.47). Catalysed by GDPmannose 4,6-dehydratase: Gmds (103736995).
2) GDP-4-dehydro-6-deoxy-D-mannose <=> GDP-L-fucose. GDP-L-fucose + NADP+ <=> GDP-4-dehydro-6-deoxy-D-mannose + NADPH + H+ (R05692, EC 1.1.1.271). Catalysed by GDP-L-fucose synthase: Gfus (103735284).

## GDP-L-Fuc biosynthesis, L-Fuc => GDP-L-Fuc (module M01001, complete in this genome)
1) L-Fucose <=> L-Fucose 1-phosphate. ATP + L-Fucose <=> ADP + L-Fucose 1-phosphate (R03161, EC 2.7.1.52). Catalysed by fucokinase: Fcsk (103735635).
2) L-Fucose 1-phosphate <=> GDP-L-fucose. GTP + L-Fucose 1-phosphate <=> Diphosphate + GDP-L-fucose (R01951, EC 2.7.7.30). Catalysed by fucose-1-phosphate guanylyltransferase: Fpgt (103750548).

## Bile acid biosynthesis, cholesterol => cholate/chenodeoxycholate (module M00104, partly present)
1) Cholesterol <=> 7alpha-Hydroxycholesterol. Cholesterol + Oxygen + [Reduced NADPH---hemoprotein reductase] <=> 7alpha-Hydroxycholesterol + [Oxidized NADPH---hemoprotein reductase] + H2O (R01463, EC 1.14.14.23). Catalysed by cholesterol 7alpha-monooxygenase: 103732272.
2) 7alpha-Hydroxycholesterol <=> 7alpha-Hydroxycholest-4-en-3-one. 7alpha-Hydroxycholesterol + NAD+ <=> 7alpha-Hydroxycholest-4-en-3-one + NADH + H+ (R04263, EC 1.1.1.181). Catalysed by cholest-5-ene-3beta,7alpha-diol 3beta-dehydrogenase: Hsd3b7 (103726335).
3) 7alpha-Hydroxycholest-4-en-3-one <=> 4-Cholesten-7alpha,12alpha-diol-3-one. 7alpha-Hydroxycholest-4-en-3-one + [Reduced NADPH---hemoprotein reductase] + Oxygen <=> 4-Cholesten-7alpha,12alpha-diol-3-one + [Oxidized NADPH---hemoprotein reductase] + H2O (R04826, EC 1.14.14.139). Catalysed by sterol 12-alpha-hydroxylase: 103747146.
4) 4-Cholesten-7alpha,12alpha-diol-3-one <=> 7alpha,12alpha-Dihydroxy-5beta-cholestan-3-one. 7alpha,12alpha-Dihydroxy-5beta-cholestan-3-one + NADP+ <=> 4-Cholesten-7alpha,12alpha-diol-3-one + NADPH + H+ (R04823, EC 1.3.1.3). Catalysed by 3-oxo-5-beta-steroid 4-dehydrogenase: Akr1d1 (103726081).
5) 7alpha,12alpha-Dihydroxy-5beta-cholestan-3-one <=> 3alpha,7alpha,12alpha-Trihydroxy-5beta-cholestane. Reaction R04824 or R04825. No gene is listed for this step.
6) 3alpha,7alpha,12alpha-Trihydroxy-5beta-cholestane <=> 3alpha,7alpha,12alpha,26-Tetrahydroxy-5beta-cholestane. 3alpha,7alpha,12alpha-Trihydroxy-5beta-cholestane + Oxygen + 2 H+ + 2 Reduced adrenal ferredoxin <=> 3alpha,7alpha,12alpha,26-Tetrahydroxy-5beta-cholestane + H2O + 2 Oxidized adrenal ferredoxin (R04807, EC 1.14.15.15). Catalysed by cholestanetriol 26-monooxygenase: 103727727.
7) 3alpha,7alpha,12alpha,26-Tetrahydroxy-5beta-cholestane <=> 3alpha,7alpha,12alpha-Trihydroxy-5beta-cholestan-26-al (R08759, EC 1.14.15.15). Catalysed by cholestanetriol 26-monooxygenase: 103727727.
8) 3alpha,7alpha,12alpha-Trihydroxy-5beta-cholestan-26-al <=> 3alpha,7alpha,12alpha-Trihydroxy-5beta-cholestanoate. 3alpha,7alpha,12alpha-Trihydroxy-5beta-cholestan-26-al + Oxygen + 2 H+ + 2 Reduced adrenal ferredoxin <=> 3alpha,7alpha,12alpha-Trihydroxy-5beta-cholestanoate + H2O + 2 Oxidized adrenal ferredoxin (R08761, EC 1.14.15.15). Catalysed by cholestanetriol 26-monooxygenase: 103727727.
9) 3alpha,7alpha,12alpha-Trihydroxy-5beta-cholestanoate <=> (25R)-3alpha,7alpha,12alpha-Trihydroxy-5beta-cholestan-26-oyl-CoA. 3alpha,7alpha,12alpha-Trihydroxy-5beta-cholestanoate + ATP + CoA <=> (25R)-3alpha,7alpha,12alpha-Trihydroxy-5beta-cholestan-26-oyl-CoA + AMP + Diphosphate (R08733, EC 6.2.1.7). Catalysed by solute carrier family 27 (fatty acid transporter), member 5: Slc27a5.
10) (25R)-3alpha,7alpha,12alpha-Trihydroxy-5beta-cholestan-26-oyl-CoA <=> (25S)-3alpha,7alpha,12alpha-Trihydroxy-5beta-cholestan-26-oyl-CoA (R08734, EC 5.1.99.4). Catalysed by alpha-methylacyl-CoA racemase: Amacr (103735993).
11) (25S)-3alpha,7alpha,12alpha-Trihydroxy-5beta-cholestan-26-oyl-CoA <=> (24E)-3alpha,7alpha,12alpha-Trihydroxy-5beta-cholest-24-enoyl-CoA. Reaction R08735 (Acox2), as in step 1 of module M00862.
12) (24E)-3alpha,7alpha,12alpha-Trihydroxy-5beta-cholest-24-enoyl-CoA <=> (24R,25R)-3alpha,7alpha,12alpha,24-Tetrahydroxy-5beta-cholestanoyl-CoA. Reaction R04813 (Hsd17b4), as in step 2 of module M00862.
13) (24R,25R)-3alpha,7alpha,12alpha,24-Tetrahydroxy-5beta-cholestanoyl-CoA <=> 3alpha,7alpha,12alpha-Trihydroxy-5beta-24-oxocholestanoyl-CoA. Reaction R04812 (Hsd17b4), as in step 3 of module M00862.
14) 3alpha,7alpha,12alpha-Trihydroxy-5beta-24-oxocholestanoyl-CoA <=> Choloyl-CoA. Reaction R03719 (Scp2), as in step 4 of module M00862.
15) Choloyl-CoA <=> Cholic acid. Choloyl-CoA + H2O <=> Cholic acid + CoA (R07296, EC 3.1.2.27). Catalysed by bile acid-CoA:amino acid N-acyltransferase: 103749095, 103749096, 103749097; acyl-CoA thioesterase 8: Acot8 (103737941).
16) From the product of step 2: 7alpha-Hydroxycholest-4-en-3-one <=> 7alpha-Hydroxy-5beta-cholestan-3-one. 7alpha-Hydroxy-5beta-cholestan-3-one + NADP+ <=> 7alpha-Hydroxycholest-4-en-3-one + NADPH + H+ (R04817, EC 1.3.1.3). Catalysed by 3-oxo-5-beta-steroid 4-dehydrogenase: Akr1d1.
17) 7alpha-Hydroxy-5beta-cholestan-3-one <=> 3alpha,7alpha-Dihydroxy-5beta-cholestane. Reaction R04818 or R04819. No gene is listed for this step.
18) 3alpha,7alpha-Dihydroxy-5beta-cholestane <=> 3alpha,7alpha,26-Trihydroxy-5beta-cholestane. 3alpha,7alpha-Dihydroxy-5beta-cholestane + Oxygen + 2 H+ + 2 Reduced adrenal ferredoxin <=> 3alpha,7alpha,26-Trihydroxy-5beta-cholestane + H2O + 2 Oxidized adrenal ferredoxin (R04806, EC 1.14.15.15). Catalysed by cholestanetriol 26-monooxygenase: 103727727.
19) 3alpha,7alpha,26-Trihydroxy-5beta-cholestane <=> 3alpha,7alpha-Dihydroxy-5beta-cholestan-26-al (R08758, EC 1.14.15.15). Catalysed by cholestanetriol 26-monooxygenase: 103727727.
20) 3alpha,7alpha-Dihydroxy-5beta-cholestan-26-al <=> 3alpha,7alpha-Dihydroxy-5beta-cholestanate. 3alpha,7alpha-Dihydroxy-5beta-cholestan-26-al + Oxygen + 2 H+ + 2 Reduced adrenal ferredoxin <=> 3alpha,7alpha-Dihydroxy-5beta-cholestanate + H2O + 2 Oxidized adrenal ferredoxin (R08760, EC 1.14.15.15). Catalysed by cholestanetriol 26-monooxygenase: 103727727.
21) 3alpha,7alpha-Dihydroxy-5beta-cholestanate <=> (25R)-3alpha,7alpha-Dihydroxy-5beta-cholestanoyl-CoA. 3alpha,7alpha-Dihydroxy-5beta-cholestanate + ATP + CoA <=> (25R)-3alpha,7alpha-Dihydroxy-5beta-cholestanoyl-CoA + AMP + Diphosphate (R08738, EC 6.2.1.7). Catalysed by solute carrier family 27 (fatty acid transporter), member 5: Slc27a5.
22) (25R)-3alpha,7alpha-Dihydroxy-5beta-cholestanoyl-CoA <=> (25S)-3alpha,7alpha-Dihydroxy-5beta-cholestanoyl-CoA (R08739, EC 5.1.99.4). Catalysed by alpha-methylacyl-CoA racemase: Amacr.
23) (25S)-3alpha,7alpha-Dihydroxy-5beta-cholestanoyl-CoA <=> (24E)-3alpha,7alpha-Dihydroxy-5beta-cholest-24-enoyl-CoA. Reaction R08740 (Acox2), as in step 5 of module M00862.
24) (24E)-3alpha,7alpha-Dihydroxy-5beta-cholest-24-enoyl-CoA <=> (24R,25R)-3alpha,7alpha,24-Trihydroxy-5beta-cholestanoyl-CoA. Reaction R04809 (Hsd17b4), as in step 6 of module M00862.
25) (24R,25R)-3alpha,7alpha,24-Trihydroxy-5beta-cholestanoyl-CoA <=> 3alpha,7alpha-Dihydroxy-5beta-24-oxocholestanoyl-CoA. Reaction R04810 (Hsd17b4), as in step 7 of module M00862.
26) 3alpha,7alpha-Dihydroxy-5beta-24-oxocholestanoyl-CoA <=> Chenodeoxycholoyl-CoA. Reaction R04811 (Scp2), as in step 8 of module M00862.
27) Chenodeoxycholoyl-CoA <=> Chenodeoxycholate. Chenodeoxycholate + CoA <=> Chenodeoxycholoyl-CoA + H2O (R03974, EC 3.1.2.27). Catalysed by bile acid-CoA:amino acid N-acyltransferase: 103749095, 103749096, 103749097; acyl-CoA thioesterase 8: Acot8.

## Photorespiration (module M00532, partly present)
1) D-Ribulose 1,5-bisphosphate <=> 2-Phosphoglycolate + 3-Phospho-D-glycerate. Reaction R03140. No gene is listed for this step.
2) 2-Phosphoglycolate <=> Glycolate. 2-Phosphoglycolate + H2O <=> Glycolate + Orthophosphate (R01334, EC 3.1.3.18). Catalysed by phosphoglycolate phosphatase: Pgp (103743742).
3) Glycolate + Oxygen <=> Glyoxylate + Hydrogen peroxide (R00475, EC 1.1.3.15). Catalysed by (S)-2-hydroxy-acid oxidase: Hao1 (103735197), Hao2 (103738838).
4) Hydrogen peroxide => Oxygen. 2 Hydrogen peroxide <=> Oxygen + 2 H2O (R00009, EC 1.11.1.6). Catalysed by catalase: Cat (103749495).
5) From the product of step 3: Glyoxylate + L-Glutamate <=> 2-Oxoglutarate + Glycine. Glycine + 2-Oxoglutarate <=> Glyoxylate + L-Glutamate (R00372, EC 2.6.1.44). Catalysed by alanine-glyoxylate transaminase / (R)-3-amino-2-methylpropionate-pyruvate transaminase: Agxt2 (103735910); alanine-glyoxylate transaminase / serine-glyoxylate transaminase / serine-pyruvate transaminase: Agxt (103730838).
* Alternative to step 5: Glyoxylate <=> Glycine. L-Alanine + Glyoxylate <=> Pyruvate + Glycine (R00369, EC 2.6.1.44). Catalysed by alanine-glyoxylate transaminase / (R)-3-amino-2-methylpropionate-pyruvate transaminase: Agxt2; alanine-glyoxylate transaminase / serine-glyoxylate transaminase / serine-pyruvate transaminase: Agxt.
6) Glycine <=> L-Serine. Reaction R00945 (Shmt1, Shmt2), as in step 1 of module M00141.
7) L-Serine + Glyoxylate <=> Hydroxypyruvate + Glycine (R00588, EC 2.6.1.45). Catalysed by alanine-glyoxylate transaminase / serine-glyoxylate transaminase / serine-pyruvate transaminase: Agxt.
8) Hydroxypyruvate <=> D-Glycerate. D-Glycerate + NAD+ <=> Hydroxypyruvate + NADH + H+ (R01388, EC 1.1.1.81). Catalysed by glyoxylate/hydroxypyruvate reductase: Grhpr (103745721). Alternatively: D-Glycerate + NADP+ <=> Hydroxypyruvate + NADPH + H+ (R01392, EC 1.1.1.79, 1.1.1.81). Catalysed by glyoxylate/hydroxypyruvate reductase: Grhpr.
9) D-Glycerate <=> 3-Phospho-D-glycerate. Reaction R01514. No gene is listed for this step.
10) From the product of step 7: Glycine <=> Ammonia. Reaction R01221 (Gldc, Dld, Amt), as in step 4 of module M00621.

## Tetrahydrofolate biosynthesis, GTP => THF (module M00126, partly present)
1) GTP <=> Formamidopyrimidine nucleoside triphosphate. Reaction R00428 (Gch1), as in step 1 of module M00842.
2) Formamidopyrimidine nucleoside triphosphate <=> 2,5-Diaminopyrimidine nucleoside triphosphate. Reaction R05046 (Gch1), as in step 2 of module M00842.
3) 2,5-Diaminopyrimidine nucleoside triphosphate <=> 2,5-Diamino-6-(5'-triphosphoryl-3',4'-trihydroxy-2'-oxopentyl)-amino-4-oxopyrimidine. Reaction R05048 (Gch1), as in step 3 of module M00842.
4) 2,5-Diamino-6-(5'-triphosphoryl-3',4'-trihydroxy-2'-oxopentyl)-amino-4-oxopyrimidine <=> 7,8-Dihydroneopterin 3'-triphosphate. Reaction R04639 (Gch1), as in step 4 of module M00842.
5) 7,8-Dihydroneopterin 3'-triphosphate <=> Dihydroneopterin phosphate. Reaction R04638. No gene is listed for this step.
6) Dihydroneopterin phosphate <=> 7,8-Dihydroneopterin. Reaction R04621. No gene is listed for this step.
* Alternative to steps 5-6: 7,8-Dihydroneopterin 3'-triphosphate <=> 7,8-Dihydroneopterin. 7,8-Dihydroneopterin 3'-triphosphate + 3 H2O <=> 7,8-Dihydroneopterin + 3 Orthophosphate (R04620, EC 3.1.3.1). Catalysed by alkaline phosphatase: 103738249, 103738250, 103738251, Alpl (103738573).
7) 7,8-Dihydroneopterin <=> 6-(Hydroxymethyl)-7,8-dihydropterin. Reaction R03504. No gene is listed for this step.
8) 6-(Hydroxymethyl)-7,8-dihydropterin <=> 6-Hydroxymethyl-7,8-dihydropterin diphosphate. Reaction R03503. No gene is listed for this step.
9) From the product of step 7: 6-(Hydroxymethyl)-7,8-dihydropterin <=> Dihydropteroate. Reaction R03066. No gene is listed for this step.
10) From the product of step 8: 6-Hydroxymethyl-7,8-dihydropterin diphosphate <=> Dihydropteroate. Reaction R03067. No gene is listed for this step.
11) Dihydropteroate <=> Dihydrofolate. ATP + Dihydropteroate + L-Glutamate <=> ADP + Orthophosphate + Dihydrofolate (R02237, EC 6.3.2.17). Catalysed by folylpolyglutamate synthase: Fpgs (103727317).
12) Dihydrofolate <=> Tetrahydrofolate. Tetrahydrofolate + NAD+ <=> Dihydrofolate + NADH + H+ (R00936, EC 1.5.1.3). Catalysed by dihydrofolate reductase: Dhfr (103750272). Alternatively: Tetrahydrofolate + NADP+ <=> Dihydrofolate + NADPH + H+ (R00939, EC 1.5.1.3). Catalysed by dihydrofolate reductase: Dhfr.

## Leucine degradation, leucine => acetoacetate + acetyl-CoA (module M00036, partly present)
1) L-Leucine <=> 4-Methyl-2-oxopentanoate. L-Leucine + 2-Oxoglutarate <=> 4-Methyl-2-oxopentanoate + L-Glutamate (R01090, EC 2.6.1.42). Catalysed by branched-chain amino acid aminotransferase: Bcat1 (103736719), Bcat2 (103743632).
2) 4-Methyl-2-oxopentanoate + Enzyme N6-(lipoyl)lysine => [Dihydrolipoyllysine-residue (2-methylpropanoyl)transferase] S-(3-methylbutanoyl)dihydrolipoyllysine. 4-Methyl-2-oxopentanoate + Thiamin diphosphate <=> 3-Methyl-1-hydroxybutyl-ThPP + CO2 (R07601, EC 1.2.4.4). Catalysed by 2-oxoisovalerate dehydrogenase E1 component subunit alpha: Bckdha (103751518). Then: 3-Methyl-1-hydroxybutyl-ThPP + Enzyme N6-(lipoyl)lysine <=> [Dihydrolipoyllysine-residue (2-methylpropanoyl)transferase] S-(3-methylbutanoyl)dihydrolipoyllysine + Thiamin diphosphate (R07602, EC 1.2.4.4). Catalysed by 2-oxoisovalerate dehydrogenase E1 component subunit alpha: Bckdha.
3) [Dihydrolipoyllysine-residue (2-methylpropanoyl)transferase] S-(3-methylbutanoyl)dihydrolipoyllysine <=> 3-Methylbutanoyl-CoA + Enzyme N6-(dihydrolipoyl)lysine. Reaction R04097. No gene is listed for this step.
4) Enzyme N6-(dihydrolipoyl)lysine <=> Enzyme N6-(lipoyl)lysine. Reaction R07618 (Dld), as in step 6 of module M00009.
5) From the product of step 3: 3-Methylbutanoyl-CoA <=> 3-Methylcrotonyl-CoA. 3-Methylbutanoyl-CoA + FAD <=> 3-Methylcrotonyl-CoA + FADH2 (R04095, EC 1.3.8.4, 1.3.8.7). Catalysed by acyl-CoA dehydrogenase: Acadm; isovaleryl-CoA dehydrogenase: Ivd (103744906).
6) 3-Methylcrotonyl-CoA <=> 3-Methylglutaconyl-CoA. ATP + 3-Methylcrotonyl-CoA + HCO3- <=> ADP + Orthophosphate + 3-Methylglutaconyl-CoA (R04138, EC 6.4.1.4). Catalysed by 3-methylcrotonyl-CoA carboxylase alpha subunit: Mccc1 (103735984); 3-methylcrotonyl-CoA carboxylase beta subunit: Mccc2 (103738469).
7) 3-Methylglutaconyl-CoA <=> (S)-3-Hydroxy-3-methylglutaryl-CoA. (S)-3-Hydroxy-3-methylglutaryl-CoA <=> 3-Methylglutaconyl-CoA + H2O (R02085, EC 4.2.1.18). Catalysed by methylglutaconyl-CoA hydratase: Auh (103745418).
8) (S)-3-Hydroxy-3-methylglutaryl-CoA <=> Acetoacetate. (S)-3-Hydroxy-3-methylglutaryl-CoA <=> Acetyl-CoA + Acetoacetate (R01360, EC 4.1.3.4). Catalysed by hydroxymethylglutaryl-CoA lyase: Hmgcll1 (103744371), Hmgcl (103746420).

## Heparan sulfate degradation (module M00078, partly present)
1) Heparan sulfate <=> (GlcA)2 (GlcN)1 (GlcNAc)1 (LIdoA)1 (S)4. Heparan sulfate + H2O <=> Heparan sulfate + G13034 (R07811, EC 3.2.1.166, 3.2.1.-). Catalysed by heparanase: Hpse (103744984); heparanase 2: Hpse2 (103733180).
2) (GlcA)2 (GlcN)1 (GlcNAc)1 (LIdoA)1 (S)4 <=> (GlcA)2 (GlcN)1 (GlcNAc)1 (LIdoA)1 (S)3. G13034 + H2O <=> G13035 + Sulfate (R07812, EC 3.1.6.13). Catalysed by iduronate 2-sulfatase: Ids.
3) (GlcA)2 (GlcN)1 (GlcNAc)1 (LIdoA)1 (S)3 <=> (GlcA)2 (GlcN)1 (GlcNAc)1 (S)3. G13035 + H2O <=> G13036 + L-Iduronic acid (R07813, EC 3.2.1.76). Catalysed by L-iduronidase: Idua.
4) (GlcA)2 (GlcN)1 (GlcNAc)1 (S)3 <=> (GlcA)2 (GlcN)1 (GlcNAc)1 (S)2. G13036 + H2O <=> G13037 + Sulfate (R07814, EC 3.10.1.1). Catalysed by N-sulfoglucosamine sulfohydrolase: Sgsh (103730575).
5) (GlcA)2 (GlcN)1 (GlcNAc)1 (S)2 <=> (GlcA)2 (GlcNAc)2 (S)2. Reaction R07815. No gene is listed for this step.
6) (GlcA)2 (GlcNAc)2 (S)2 <=> (GlcA)2 (GlcNAc)1 (S)2. G13038 + H2O <=> G13039 + N-Acetyl-D-glucosamine (R07816, EC 3.2.1.50). Catalysed by alpha-N-acetylglucosaminidase: Naglu (103735899).
7) (GlcA)2 (GlcNAc)1 (S)2 <=> (GlcA)2 (GlcNAc)1 (S)1. Reaction R07817. No gene is listed for this step.
8) (GlcA)2 (GlcNAc)1 (S)1 <=> (GlcA)1 (GlcNAc)1 (S)1. G13040 + H2O <=> G09660 + D-Glucuronate (R07818, EC 3.2.1.31). Catalysed by beta-glucuronidase: Gusb.
9) (GlcA)1 (GlcNAc)1 (S)1 <=> (GlcA)1 (GlcNAc)1. G09660 + H2O <=> G02632 + Sulfate (R07819, EC 3.1.6.14). Catalysed by N-acetylglucosamine-6-sulfatase: Gns.

## De novo pyrimidine biosynthesis, glutamine (+ PRPP) => UMP (module M00051, partly present)
1) L-Glutamine <=> Carbamoyl phosphate. 2 ATP + L-Glutamine + HCO3- + H2O <=> 2 ADP + Orthophosphate + L-Glutamate + Carbamoyl phosphate (R00575, EC 6.3.5.5). Catalysed by carbamoyl-phosphate synthase / aspartate carbamoyltransferase / dihydroorotase: Cad (103735684).
2) Carbamoyl phosphate <=> N-Carbamoyl-L-aspartate. Carbamoyl phosphate + L-Aspartate <=> Orthophosphate + N-Carbamoyl-L-aspartate (R01397, EC 2.1.3.2). Catalysed by carbamoyl-phosphate synthase / aspartate carbamoyltransferase / dihydroorotase: Cad.
3) N-Carbamoyl-L-aspartate <=> (S)-Dihydroorotate. (S)-Dihydroorotate + H2O <=> N-Carbamoyl-L-aspartate (R01993, EC 3.5.2.3). Catalysed by carbamoyl-phosphate synthase / aspartate carbamoyltransferase / dihydroorotase: Cad.
4) (S)-Dihydroorotate <=> Orotate. (S)-Dihydroorotate + Quinone <=> Orotate + Hydroquinone (R01868, EC 1.3.5.2). Catalysed by dihydroorotate dehydrogenase: Dhodh (103735615).
5) Orotate + 5-Phospho-alpha-D-ribose 1-diphosphate <=> Orotidine 5'-phosphate. Orotidine 5'-phosphate + Diphosphate <=> Orotate + 5-Phospho-alpha-D-ribose 1-diphosphate (R01870, EC 2.4.2.10). Catalysed by uridine monophosphate synthetase: Umps (103741998).
6) Orotidine 5'-phosphate <=> UMP. Orotidine 5'-phosphate <=> UMP + CO2 (R00965, EC 4.1.1.23). Catalysed by uridine monophosphate synthetase: Umps.

## Malonate semialdehyde pathway, propanoyl-CoA => acetyl-CoA (module M00013, partly present)
1) Propanoyl-CoA <=> Propenoyl-CoA. Electron-transferring flavoprotein + Propanoyl-CoA <=> Reduced electron-transferring flavoprotein + Propenoyl-CoA (R04432, EC 1.3.8.1). Catalysed by butyryl-CoA dehydrogenase: Acads. Alternatively: Propanoyl-CoA + Oxygen <=> Propenoyl-CoA + Hydrogen peroxide (R12356, EC 1.3.3.6). Catalysed by acyl-CoA oxidase: Acox1, Acox3.
2) Propenoyl-CoA <=> 3-Hydroxypropionyl-CoA. 3-Hydroxypropionyl-CoA <=> Propenoyl-CoA + H2O (R03045, EC 4.2.1.17). Catalysed by enoyl-CoA hydratase: Echs1; enoyl-CoA hydratase / 3-hydroxyacyl-CoA dehydrogenase / 3,2-trans-enoyl-CoA isomerase: Ehhadh; enoyl-CoA hydratase / long-chain 3-hydroxyacyl-CoA dehydrogenase: Hadha.
3) 3-Hydroxypropionyl-CoA <=> 3-Hydroxypropanoate. 3-Hydroxypropanoate + CoA <=> 3-Hydroxypropionyl-CoA + H2O (R03158, EC 3.1.2.4). Catalysed by 3-hydroxyisobutyryl-CoA hydrolase: Hibch (103736163).
4) 3-Hydroxypropanoate <=> 3-Oxopropanoate. Reaction R01608. No gene is listed for this step.
5) 3-Oxopropanoate <=> Acetyl-CoA. 3-Oxopropanoate + CoA + NAD+ <=> Acetyl-CoA + CO2 + NADH + H+ (R00705, EC 1.2.1.18, 1.2.1.27). Catalysed by malonate-semialdehyde dehydrogenase (acetylating) / methylmalonate-semialdehyde dehydrogenase: Aldh6a1 (103747367). Alternatively: 3-Oxopropanoate + CoA + NADP+ <=> Acetyl-CoA + CO2 + NADPH + H+ (R00706, EC 1.2.1.18). Catalysed by malonate-semialdehyde dehydrogenase (acetylating) / methylmalonate-semialdehyde dehydrogenase: Aldh6a1.

## Purine degradation, xanthine => urea (module M00546, partly present)
1) Xanthine <=> Urate. Reaction R02103 (Xdh), as in step 7 of module M00958. Alternatively: Reaction R02107 (Xdh), as in step 7 of module M00958.
2) Urate <=> 5-Hydroxyisourate. Urate + Oxygen + H2O <=> 5-Hydroxyisourate + Hydrogen peroxide (R02106, EC 1.7.3.3). Catalysed by urate oxidase: 103728098.
3) 5-Hydroxyisourate <=> 5-Hydroxy-2-oxo-4-ureido-2,5-dihydro-1H-imidazole-5-carboxylate. 5-Hydroxyisourate + H2O <=> 5-Hydroxy-2-oxo-4-ureido-2,5-dihydro-1H-imidazole-5-carboxylate (R06601, EC 3.5.2.17). Catalysed by 5-hydroxyisourate hydrolase: 103751052.
4) 5-Hydroxy-2-oxo-4-ureido-2,5-dihydro-1H-imidazole-5-carboxylate <=> (S)-Allantoin. 5-Hydroxy-2-oxo-4-ureido-2,5-dihydro-1H-imidazole-5-carboxylate <=> (S)-Allantoin + CO2 (R06604, EC 4.1.1.97). Catalysed by 2-oxo-4-hydroxy-4-carboxy-5-ureidoimidazoline decarboxylase: Urad (103727262).
5) (S)-Allantoin <=> Allantoate. Reaction R02425. No gene is listed for this step.
6) Allantoate <=> Urea. Allantoate + H2O <=> (S)-Ureidoglycolate + Urea (R02422, EC 3.5.3.4). Catalysed by allantoicase: Allc (103747645).

## Heme biosynthesis, bacteria, glutamyl-tRNA => coproporphyrin III => heme (module M00926, partly present)
1) L-Glutamyl-tRNA(Glu) <=> (S)-4-Amino-5-oxopentanoate. Reaction R04109. No gene is listed for this step.
2) (S)-4-Amino-5-oxopentanoate <=> 5-Aminolevulinate. Reaction R02272. No gene is listed for this step.
3) 5-Aminolevulinate <=> Porphobilinogen. Reaction R00036 (Alad), as in step 2 of module M00868.
4) Porphobilinogen <=> Hydroxymethylbilane. Reaction R00084 (Hmbs), as in step 3 of module M00868.
5) Hydroxymethylbilane <=> Uroporphyrinogen III. Reaction R03165 (Uros), as in step 4 of module M00868.
6) Uroporphyrinogen III <=> Coproporphyrinogen III. Reaction R03197 (Urod), as in step 5 of module M00868.
7) Coproporphyrinogen III <=> Coproporphyrin III. Coproporphyrinogen III + 3 Oxygen <=> Coproporphyrin III + 3 Hydrogen peroxide (R04178, EC 1.3.3.15). Catalysed by protoporphyrinogen/coproporphyrinogen III oxidase: Ppox.
8) Coproporphyrin III <=> Fe-coproporphyrin III. Fe-coproporphyrin III + 2 H+ <=> Coproporphyrin III + Fe2+ (R11329, EC 4.99.1.9). Catalysed by protoporphyrin/coproporphyrin ferrochelatase: Fech.
9) Fe-coproporphyrin III <=> Heme. Reaction R11522. No gene is listed for this step.

## NAD biosynthesis, aspartate => quinolinate => NAD (module M00115, partly present)
1) L-Aspartate <=> Iminoaspartate. L-Aspartate + NAD+ <=> Iminoaspartate + NADH + H+ (R07410, EC 1.4.1.21). Catalysed by aspartate dehydrogenase: Aspdh (103743703). Alternatively: L-Aspartate + NADP+ <=> Iminoaspartate + NADPH + H+ (R07407, EC 1.4.1.21). Catalysed by aspartate dehydrogenase: Aspdh.
2) Iminoaspartate <=> Quinolinate. Reaction R04292. No gene is listed for this step.
3) Quinolinate <=> Nicotinate D-ribonucleotide. Reaction R03348 (Qprt), as in step 7 of module M00912.
4) Nicotinate D-ribonucleotide <=> Deamino-NAD+. Reaction R03005 (Nmnat2, 103728314, Nmnat1, 103746028), as in step 8 of module M00912.
5) Deamino-NAD+ <=> NAD+. Reaction R00257 (Nadsyn1), as in step 9 of module M00912.

## Lipoic acid biosynthesis, plants and bacteria, octanoyl-ACP => dihydrolipoyl-E2/H (module M00881, partly present)
1) Octanoyl-[acp] <=> [Lipoyl-carrier protein E2]-N6-octanoyl-L-lysine. Octanoyl-[acp] + Lipoyl-carrier protein E2 <=> [Lipoyl-carrier protein E2]-N6-octanoyl-L-lysine + Acyl-carrier protein (R12427, EC 2.3.1.181). Catalysed by lipoyltransferase 1: Lipt1.
2) [Lipoyl-carrier protein E2]-N6-octanoyl-L-lysine <=> Enzyme N6-(dihydrolipoyl)lysine. [Lipoyl-carrier protein E2]-N6-octanoyl-L-lysine + [Fe-S] cluster scaffold protein carrying a [4Fe-4S]2+ cluster + 2 S-Adenosyl-L-methionine + 2 Reduced [2Fe-2S] ferredoxin + 8 H+ <=> Enzyme N6-(dihydrolipoyl)lysine + [Fe-S] cluster scaffold protein + 2 Hydrogen sulfide + 4 Fe2+ + 2 L-Methionine + 2 5'-Deoxyadenosine + 2 Oxidized [2Fe-2S] ferredoxin (R12423, EC 2.8.1.8). Catalysed by lipoyl synthase: Lias.
3) From the substrate of step 1: Octanoyl-[acp] <=> [Glycine cleavage system H]-N6-octanoyl-L-lysine. Reaction R12428 (Lipt2), as in step 1 of module M00883.
4) [Glycine cleavage system H]-N6-octanoyl-L-lysine <=> Dihydrolipoylprotein. Reaction R12424 (Lias), as in step 2 of module M00883.

## C21-Steroid hormone biosynthesis, progesterone => corticosterone/aldosterone (module M00108, partly present)
1) Progesterone <=> 11-Deoxycorticosterone. Progesterone + [Reduced NADPH---hemoprotein reductase] + Oxygen <=> 11-Deoxycorticosterone + [Oxidized NADPH---hemoprotein reductase] + H2O (R02213, EC 1.14.14.16). Catalysed by steroid 21-monooxygenase: 103724459.
2) 11-Deoxycorticosterone <=> Corticosterone. 11-Deoxycorticosterone + 2 Reduced ferredoxin + Oxygen + 2 H+ <=> Corticosterone + 2 Oxidized ferredoxin + H2O (R03851, EC 1.14.15.4). Catalysed by steroid 11beta-monooxygenase: 103748431, 103748432.
3) Corticosterone <=> 18-Hydroxycorticosterone. Reaction R03262. No gene is listed for this step.
4) 18-Hydroxycorticosterone <=> Aldosterone. Reaction R03263. No gene is listed for this step.

## Phosphatidylethanolamine (PE) biosynthesis, PA => PS => PE (module M00093, partly present)
1) Phosphatidate <=> CDP-diacylglycerol. CTP + Phosphatidate <=> Diphosphate + CDP-diacylglycerol (R01799, EC 2.7.7.41). Catalysed by phosphatidate cytidylyltransferase: Cds2 (103736415), Cds1 (103748977).
2) CDP-diacylglycerol <=> Phosphatidylserine. Reaction R01800. No gene is listed for this step.
3) Phosphatidylserine <=> Phosphatidylethanolamine. Phosphatidylserine <=> Phosphatidylethanolamine + CO2 (R02055, EC 4.1.1.65). Catalysed by phosphatidylserine decarboxylase: Pisd (103740422).

## Further reactions
* Obtusifoliol <=> 4alpha-Methyl-5alpha-ergosta-8,14,24(28)-trien-3beta-ol. Obtusifoliol + 3 [Reduced NADPH---hemoprotein reductase] + 3 Oxygen <=> 4alpha-Methyl-5alpha-ergosta-8,14,24(28)-trien-3beta-ol + Formate + 3 [Oxidized NADPH---hemoprotein reductase] + 4 H2O (R05731, EC 1.14.14.154). Catalysed by sterol 14alpha-demethylase: 103725250.
* 4alpha-Methyl-5alpha-ergosta-8,14,24(28)-trien-3beta-ol <=> 4alpha-Methylfecosterol. 4alpha-Methyl-5alpha-ergosta-8,14,24(28)-trien-3beta-ol + NADPH + H+ <=> 4alpha-Methylfecosterol + NADP+ (R07483, EC 1.3.1.70). Catalysed by Delta14-sterol reductase: Tm7sf2.
* 4alpha-Methylfecosterol <=> 24-Methylenelophenol (R07484, EC 5.3.3.5). Catalysed by cholestenol Delta-isomerase: Ebp.
* Delta7-Avenasterol <=> 5-Dehydroavenasterol. Delta7-Avenasterol + 2 Ferrocytochrome b5 + Oxygen + 2 H+ <=> 5-Dehydroavenasterol + 2 Ferricytochrome b5 + 2 H2O (R07486, EC 1.14.19.20). Catalysed by Delta7-sterol 5-desaturase: Sc5d.
* 5-Dehydroavenasterol <=> Isofucosterol (R07487, EC 1.3.1.21). Catalysed by 7-dehydrocholesterol reductase: 103725600, 103740337.
* Isofucosterol <=> beta-Sitosterol. Isofucosterol + NADPH + H+ <=> beta-Sitosterol + NADP+ (R07488, EC 1.3.1.-). Catalysed by Delta24-sterol reductase: Dhcr24.
* Episterol <=> 5-Dehydroepisterol. Episterol + 2 Ferrocytochrome b5 + Oxygen + 2 H+ <=> 5-Dehydroepisterol + 2 Ferricytochrome b5 + 2 H2O (R07491, EC 1.14.19.20). Catalysed by Delta7-sterol 5-desaturase: Sc5d.
* 5-Dehydroepisterol <=> 24-Methylenecholesterol (R07492, EC 1.3.1.21). Catalysed by 7-dehydrocholesterol reductase: 103725600, 103740337.
* 24-Methylenecholesterol <=> Campesterol. 24-Methylenecholesterol + NADPH + H+ <=> Campesterol + NADP+ (R07493, EC 1.3.1.-). Catalysed by Delta24-sterol reductase: Dhcr24.
* (3S)-Citramalyl-CoA <=> Acetyl-CoA + Pyruvate (R00237, EC 4.1.3.25). Catalysed by (S)-citramalyl-CoA lyase: Clybl (103733839).
* OPC8-CoA <=> trans-2-Enoyl-OPC8-CoA. OPC8-CoA + FAD <=> trans-2-Enoyl-OPC8-CoA + FADH2 (R07888, EC 1.3.3.6). Catalysed by acyl-CoA oxidase: Acox1, Acox3.
* 3-Oxo-OPC8-CoA <=> OPC6-CoA. OPC6-CoA + Acetyl-CoA <=> CoA + 3-Oxo-OPC8-CoA (R07891, EC 2.3.1.16). Catalysed by acetyl-CoA acyltransferase 1: 103744661, 103751604.
* OPC6-CoA <=> trans-2-Enoyl-OPC6-CoA. OPC6-CoA + FAD <=> trans-2-Enoyl-OPC6-CoA + FADH2 (R07892, EC 1.3.3.6). Catalysed by acyl-CoA oxidase: Acox1, Acox3.
* 3-Oxo-OPC6-CoA <=> OPC4-CoA. OPC4-CoA + Acetyl-CoA <=> CoA + 3-Oxo-OPC6-CoA (R07895, EC 2.3.1.16). Catalysed by acetyl-CoA acyltransferase 1: 103744661, 103751604.
* OPC4-CoA <=> trans-2-Enoyl-OPC4-CoA. OPC4-CoA + FAD <=> trans-2-Enoyl-OPC4-CoA + FADH2 (R07896, EC 1.3.3.6). Catalysed by acyl-CoA oxidase: Acox1, Acox3.
* 3-Oxo-OPC4-CoA <=> (+)-7-Isojasmonic acid CoA. (+)-7-Isojasmonic acid CoA + Acetyl-CoA <=> CoA + 3-Oxo-OPC4-CoA (R07899, EC 2.3.1.16). Catalysed by acetyl-CoA acyltransferase 1: 103744661, 103751604.
* Pyruvate <=> Oxaloacetate. ATP + Pyruvate + HCO3- <=> ADP + Orthophosphate + Oxaloacetate (R00344, EC 6.4.1.1). Catalysed by pyruvate carboxylase: Pc (103725569).
* Citrate <=> Acetyl-CoA. ATP + Citrate + CoA <=> ADP + Orthophosphate + Acetyl-CoA + Oxaloacetate (R00352, EC 2.3.3.8). Catalysed by ATP citrate (pro-S)-lyase: Acly (103735876).
* (2S)-Ethylmalonyl-CoA <=> (2R)-Ethylmalonyl-CoA (R09979, EC 5.1.99.1). Catalysed by methylmalonyl-CoA/ethylmalonyl-CoA epimerase: Mcee.
* 2-Oxoglutarate <=> L-Glutamate. L-Glutamate + NADP+ + H2O <=> 2-Oxoglutarate + Ammonia + NADPH + H+ (R00248, EC 1.4.1.3). Catalysed by glutamate dehydrogenase (NAD(P)+): Glud1 (103726818).
* D-Erythrose 4-phosphate + Glycerone phosphate <=> Sedoheptulose 1,7-bisphosphate. Sedoheptulose 1,7-bisphosphate <=> Glycerone phosphate + D-Erythrose 4-phosphate (R01829, EC 4.1.2.13). Catalysed by fructose-bisphosphate aldolase, class I: Aldoa, Aldoc, Aldob.
* 3-Methyl-2-oxobutanoic acid <=> L-Valine. L-Valine + 2-Oxoglutarate <=> 3-Methyl-2-oxobutanoic acid + L-Glutamate (R01214, EC 2.6.1.42). Catalysed by branched-chain amino acid aminotransferase: Bcat1, Bcat2.
* (S)-3-Methyl-2-oxopentanoic acid <=> L-Isoleucine. L-Isoleucine + 2-Oxoglutarate <=> (S)-3-Methyl-2-oxopentanoic acid + L-Glutamate (R02199, EC 2.6.1.42). Catalysed by branched-chain amino acid aminotransferase: Bcat1, Bcat2.
* D-Glycerate <=> 2-Phospho-D-glycerate. D-Glycerate + ATP <=> 2-Phospho-D-glycerate + ADP (R08572, EC 2.7.1.165). Catalysed by glycerate 2-kinase: Glyctk (103747495).
* L-Glutamate <=> L-Glutamyl-tRNA(Glu). tRNA(Glu) + L-Glutamate + ATP <=> L-Glutamyl-tRNA(Glu) + Diphosphate + AMP (R05578, EC 6.1.1.17). Catalysed by glutamyl-tRNA synthetase: Ears2 (103742735); bifunctional glutamyl/prolyl-tRNA synthetase: Eprs1 (103728814).
